# Degradation of aromatic compounds - Massilia violaceinigra
KEGG pathway mass01220
Organism: Massilia violaceinigra (Prokaryotes > Bacteria > Betaproteobacteria > Massilia)
Projected from a reference pathway through KEGG orthologs, so not all of it need apply to this organism.
Only part of this genome's gene assignments is listed here.
Class: Pathway map

Microorganisms are known to be capable of degrading diverse chemical substances including man-made chemicals in the environment that are mostly aromatic compounds. This diagram illustrates combination patterns of reaction modules for biodegradation of aromatic compounds, consisting of three main types of ring dihydroxylation modules, followed by meta- or ortho-cleavage modules, together with an optional preprocessing module for converting methyl group to carboxyl group on the aromatic ring.

Reactions:
2-Carboxy-2,5-dihydro-5-oxofuran-2-acetate => 2-Oxo-2,3-dihydrofuran-5-acetate. 2-Carboxy-2,5-dihydro-5-oxofuran-2-acetate <=> 2-Oxo-2,3-dihydrofuran-5-acetate + CO2 (R03470, EC 4.1.1.44). Catalysed by 4-carboxymuconolactone decarboxylase: CR152_03225, CR152_11915, CR152_28685.
1-Hydroxymethylnaphthalene => 1-Naphthaldehyde. 1-Hydroxymethylnaphthalene + NAD+ <=> 1-Naphthaldehyde + NADH + H+ (R06917, EC 1.1.1.1). Catalysed by S-(hydroxymethyl)glutathione dehydrogenase / alcohol dehydrogenase: CR152_07450.
(2-Naphthyl)methanol => 2-Naphthaldehyde. (2-Naphthyl)methanol + NAD+ <=> 2-Naphthaldehyde + NADH + H+ (R06927, EC 1.1.1.1). Catalysed by S-(hydroxymethyl)glutathione dehydrogenase / alcohol dehydrogenase: CR152_07450.
